blankName (saracardoso/Metabolic_Models): Bile acid recycling
Organism: Homo sapiens
33 reactions and 16 genes.

reaction | equation | compartment | EC | gene rule | PMID
MAR01847 | H2O + sulfoglycolithocholate → glycolithocholate + H+ + sulfate | cytosol | 3.1.6.2 | STS | 1606923, 10049998 Closed in the default model.
MAR01848 | AMP + choloyl-CoA + PPi ⇌ ATP + cholate + CoA | endoplasmic reticulum | 6.2.1.7 | SLC27A5 or SLC27A2 | 10749848, 10884298, 438652
MAR01875 | cholate [extracellular] + GSH [cytosol] + HCO3- [cytosol] ⇌ cholate [cytosol] + GSH [extracellular] + HCO3- [extracellular] | several | - | SLC7A9 or SLCO1A2 or SLCO1B3 | 11076394, 11076396, 14579113
MAR01877 | GSH [cytosol] + HCO3- [cytosol] + taurocholate [extracellular] ⇌ GSH [extracellular] + HCO3- [extracellular] + taurocholate [cytosol] | several | - | SLC7A9 or SLCO1A2 or SLCO1B3 | 11076394, 11076396, 14579113
MAR01887 | chenodiol [extracellular] + HCO3- [cytosol] + S-glutathionyl-2-4-dinitrobenzene [cytosol] ⇌ chenodiol [cytosol] + HCO3- [extracellular] + S-glutathionyl-2-4-dinitrobenzene [extracellular] | several | - | SLC7A9 or SLCO1A2 or SLCO1B3 | 11076394, 11076396, 14579113
MAR01853 | ATP [cytosol] + chenodiol [cytosol] + H2O [cytosol] → ADP [cytosol] + chenodiol [extracellular] + H+ [cytosol] + Pi [cytosol] | several | - | ABCC2 or ABCC1 | 14716480, 15209530, 15297262 Closed in the default model.
MAR01864 | chenodiol [extracellular] + 2 Na+ [extracellular] → chenodiol [cytosol] + 2 Na+ [cytosol] | several | - | SLC10A1 or SLC10A2 | 11076396, 11819755, 17404808, 6384004 Closed in the default model.
MAR01886 | chenodiol [extracellular] + glutathionyl-leukotriene C4 [cytosol] + HCO3- [cytosol] → chenodiol [cytosol] + glutathionyl-leukotriene C4 [extracellular] + HCO3- [extracellular] | several | - | SLC7A9 or SLCO1A2 or SLCO1B3 | 11076394, 11076396, 14579113 Closed in the default model.
MAR01888 | chenodiol [extracellular] + HCO3- [cytosol] + S-glutathionyl-ethacrynic acid [cytosol] → chenodiol [cytosol] + HCO3- [extracellular] + S-glutathionyl-ethacrynic acid [extracellular] | several | - | SLC7A9 or SLCO1A2 or SLCO1B3 | 11076394, 11076396, 14579113 Closed in the default model.
MAR01870 | ATP [cytosol] + H2O [cytosol] + taurocholate [cytosol] → ADP [cytosol] + H+ [cytosol] + Pi [cytosol] + taurocholate [extracellular] | several | - | ABCB11 or ABCC3 or ABCC4 or SLC51A or SLC51B or ABCC11 | 12663868, 17404808, 11076396 Closed in the default model.
MAR01865 | 2 Na+ [extracellular] + taurocholate [extracellular] → 2 Na+ [cytosol] + taurocholate [cytosol] | several | - | SLC10A1 or SLC10A2 | 11076396, 11819755, 17404808, 6384004 Closed in the default model.
MAR01889 | glutathionyl-leukotriene C4 [cytosol] + HCO3- [cytosol] + taurocholate [extracellular] → glutathionyl-leukotriene C4 [extracellular] + HCO3- [extracellular] + taurocholate [cytosol] | several | - | SLC7A9 or SLCO1A2 or SLCO1B3 | 11076394, 11076396, 14579113 Closed in the default model.
MAR01890 | HCO3- [cytosol] + S-glutathionyl-2-4-dinitrobenzene [cytosol] + taurocholate [extracellular] → HCO3- [extracellular] + S-glutathionyl-2-4-dinitrobenzene [extracellular] + taurocholate [cytosol] | several | - | SLC7A9 or SLCO1A2 or SLCO1B3 | 11076394, 11076396, 14579113 Closed in the default model.
MAR01891 | HCO3- [cytosol] + S-glutathionyl-ethacrynic acid [cytosol] + taurocholate [extracellular] → HCO3- [extracellular] + S-glutathionyl-ethacrynic acid [extracellular] + taurocholate [cytosol] | several | - | SLC7A9 or SLCO1A2 or SLCO1B3 | 11076394, 11076396, 14579113 Closed in the default model.
MAR01880 | cholate [extracellular] + glutathionyl-leukotriene C4 [cytosol] + HCO3- [cytosol] → cholate [cytosol] + glutathionyl-leukotriene C4 [extracellular] + HCO3- [extracellular] | several | - | SLC7A9 or SLCO1A2 or SLCO1B3 | 11076394, 11076396, 14579113 Closed in the default model.
MAR01881 | cholate [extracellular] + HCO3- [cytosol] + S-glutathionyl-2-4-dinitrobenzene [cytosol] → cholate [cytosol] + HCO3- [extracellular] + S-glutathionyl-2-4-dinitrobenzene [extracellular] | several | - | SLC7A9 or SLCO1A2 or SLCO1B3 | 11076394, 11076396, 14579113 Closed in the default model.
MAR01882 | cholate [extracellular] + HCO3- [cytosol] + S-glutathionyl-ethacrynic acid [cytosol] → cholate [cytosol] + HCO3- [extracellular] + S-glutathionyl-ethacrynic acid [extracellular] | several | - | SLC7A9 or SLCO1A2 or SLCO1B3 | 11076394, 11076396, 14579113 Closed in the default model.
MAR01896 | ATP [cytosol] + bilirubin-bisglucuronoside [cytosol] + H2O [cytosol] → ADP [cytosol] + bilirubin-bisglucuronoside [extracellular] + H+ [cytosol] + Pi [cytosol] | several | - | ABCC2 or ABCC1 or ABCC3 | 16983557, 16847695 Closed in the default model.
MAR01862 | glycocholate [extracellular] + Na+ [extracellular] → glycocholate [cytosol] + Na+ [cytosol] | several | - | SLC10A1 or SLC10A2 | 15297262 Closed in the default model.
MAR01868 | ATP [cytosol] + glycocholate [cytosol] + H2O [cytosol] → ADP [cytosol] + glycocholate [extracellular] + H+ [cytosol] + Pi [cytosol] | several | - | ABCB11 or ABCC3 or ABCC4 or SLC51A or SLC51B or ABCC11 | 12663868, 17404808, 11076396
MAR01863 | glycocholate [extracellular] + 2 Na+ [extracellular] → glycocholate [cytosol] + 2 Na+ [cytosol] | several | - | SLC10A1 or SLC10A2 | 11076396, 11819755, 17404808, 6384004 Closed in the default model.
MAR01876 | glycocholate [extracellular] + GSH [cytosol] + HCO3- [cytosol] → glycocholate [cytosol] + GSH [extracellular] + HCO3- [extracellular] | several | - | SLC7A9 or SLCO1A2 or SLCO1B3 | 11076394, 11076396, 14579113 Closed in the default model.
MAR01883 | glutathionyl-leukotriene C4 [cytosol] + glycocholate [extracellular] + HCO3- [cytosol] → glutathionyl-leukotriene C4 [extracellular] + glycocholate [cytosol] + HCO3- [extracellular] | several | - | SLC7A9 or SLCO1A2 or SLCO1B3 | 11076394, 11076396, 14579113 Closed in the default model.
MAR01884 | glycocholate [extracellular] + HCO3- [cytosol] + S-glutathionyl-2-4-dinitrobenzene [cytosol] → glycocholate [cytosol] + HCO3- [extracellular] + S-glutathionyl-2-4-dinitrobenzene [extracellular] | several | - | SLC7A9 or SLCO1A2 or SLCO1B3 | 11076394, 11076396, 14579113 Closed in the default model.
MAR01885 | glycocholate [extracellular] + HCO3- [cytosol] + S-glutathionyl-ethacrynic acid [cytosol] → glycocholate [cytosol] + HCO3- [extracellular] + S-glutathionyl-ethacrynic acid [extracellular] | several | - | SLC7A9 or SLCO1A2 or SLCO1B3 | 11076394, 11076396, 14579113 Closed in the default model.
MAR01866 | 2 Na+ [extracellular] + taurochenodeoxycholate [extracellular] → 2 Na+ [cytosol] + taurochenodeoxycholate [cytosol] | several | - | SLC10A1 or SLC10A2 | 11076396, 11819755, 17404808, 6384004 Closed in the default model.
MAR01872 | ATP [cytosol] + H2O [cytosol] + taurochenodeoxycholate [cytosol] → ADP [cytosol] + H+ [cytosol] + Pi [cytosol] + taurochenodeoxycholate [extracellular] | several | - | ABCB11 or ABCC1 or ABCC3 or ABCC4 or SLC51A or SLC51B | 12663868, 17404808, 11076396
MAR01879 | GSH [cytosol] + HCO3- [cytosol] + taurochenodeoxycholate [extracellular] → GSH [extracellular] + HCO3- [extracellular] + taurochenodeoxycholate [cytosol] | several | - | SLC7A9 or SLCO1A2 or SLCO1B3 | 11076394, 11076396, 14579113 Closed in the default model.
MAR01892 | glutathionyl-leukotriene C4 [cytosol] + HCO3- [cytosol] + taurochenodeoxycholate [extracellular] → glutathionyl-leukotriene C4 [extracellular] + HCO3- [extracellular] + taurochenodeoxycholate [cytosol] | several | - | SLC7A9 or SLCO1A2 or SLCO1B3 | 11076394, 11076396, 14579113 Closed in the default model.
MAR01893 | HCO3- [cytosol] + S-glutathionyl-2-4-dinitrobenzene [cytosol] + taurochenodeoxycholate [extracellular] → HCO3- [extracellular] + S-glutathionyl-2-4-dinitrobenzene [extracellular] + taurochenodeoxycholate [cytosol] | several | - | SLC7A9 or SLCO1A2 or SLCO1B3 | 11076394, 11076396, 14579113 Closed in the default model.
MAR01894 | HCO3- [cytosol] + S-glutathionyl-ethacrynic acid [cytosol] + taurochenodeoxycholate [extracellular] → HCO3- [extracellular] + S-glutathionyl-ethacrynic acid [extracellular] + taurochenodeoxycholate [cytosol] | several | - | SLC7A9 or SLCO1A2 or SLCO1B3 | 11076394, 11076396, 14579113 Closed in the default model.
MAR01867 | glycochenodeoxycholate [extracellular] + 2 Na+ [extracellular] → glycochenodeoxycholate [cytosol] + 2 Na+ [cytosol] | several | - | SLC10A1 or SLC10A2 | 11076396, 11819755, 17404808, 6384004 Closed in the default model.
MAR01874 | ATP [cytosol] + glycochenodeoxycholate [cytosol] + H2O [cytosol] → ADP [cytosol] + glycochenodeoxycholate [extracellular] + H+ [cytosol] + Pi [cytosol] | several | - | ABCB11 or ABCC3 or ABCC4 or SLC51A or SLC51B | 12663868, 17404808, 11076396 Closed in the default model.